Citric Acid Cycle in an organism or community that the file does not name
Subsystem of SRR9206363.asm1 (Gibbons-Lab/2021_microbiome_course_data), a genome-scale metabolic model of an organism or community that the file does not name. It holds 16 reactions and 20 genes.
The model file names no subsystems; reactions are grouped by the subsystem or pathway that their identifiers have in BiGG, VMH, KEGG or MetaCyc, so a group may be only a fragment of its pathway.

1. Oxoglutarate dehydrogenase (dihydrolipoamide S-succinyltransferase) (AKGDb), EC 2.3.1.61
   CoA + S Succinyldihydrolipoamide => Dihydrolipoamide + Succinyl-CoA  (cytosol)
   Genes: k141_17_31

2. Succinyl-CoA synthetase (ADP-forming) (SUCOAS), EC 6.2.1.5
   ATP + CoA + Succinate <=> ADP + Phosphate + Succinyl-CoA  (cytosol)
   Genes: k141_91_94 or (k141_98_95 and k141_98_96)

3. FRD, EC 1.3.5.1
   FADH2 + Fumarate => FAD + Succinate  (cytosol)
   Genes: k141_91_99

4. Fumarate reductase (FRD2)
   Fumarate + Menaquinol 8 => Menaquinone 8 + Succinate  (cytosol)
   Genes: k141_91_99

5. Fumarate reductase (FRD3), EC 1.3.99.1
   2-Demethylmenaquinol 8 + Fumarate => 2-Demethylmenaquinone 8 + Succinate  (cytosol)
   Genes: k141_91_99

6. Fumarase (FUM), EC 4.2.1.2
   Fumarate + H2O <=> L-Malate  (cytosol)
   Genes: k141_23_379 or k141_82_232

7. Malate dehydrogenase (MDH), EC 1.1.1.299, 1.1.1.37
   L-Malate + NAD+ <=> H+ + NADH + Oxaloacetate  (cytosol)
   Genes: k141_102_240

8. Citrate synthase (CS), EC 2.3.3.1, 2.3.3.16, 2.3.3.3
   Acetyl-CoA + H2O + Oxaloacetate => Citrate + CoA + H+  (cytosol)
   Genes: k141_42_135

9. Aconitate hydratase (ACONT), EC 4.2.1.3
   Citrate <=> Isocitrate  (cytosol)
   Genes: k141_42_137 or (k141_38_3 and k141_38_4)

10. Aconitase (half-reaction B, Isocitrate hydro-lyase) (ACONTb), EC 4.2.1.3
   Cis-Aconitate + H2O <=> Isocitrate  (cytosol)
   Genes: k141_42_137

11. Isocitrate dehydrogenase (NADP) (ICDHyr), EC 1.1.1.42
   Isocitrate + NADP+ <=> 2-Oxoglutarate + CO2 + NADPH  (cytosol)
   Genes: k141_42_136

12. 2-Oxogluterate dehydrogenase (AKGDH), EC 1.2.1.52, 1.2.4.2, 1.8.1.4, 2.3.1.61
   2-Oxoglutarate + CoA + NAD+ => CO2 + NADH + Succinyl-CoA  (cytosol)
   Genes: k141_27_57 or k141_91_97 or (k141_17_31 and k141_91_97)

13. MNXR84838 (KGD2)
   2-Oxoglutarate + CoA + 2 Oxidized ferredoxin => CO2 + 2 Reduced ferredoxin + H+ + Succinyl-CoA  (cytosol)
   Genes: k141_23_238 and k141_23_239

14. 2 oxoglutarate decarboxylase (OXGDC), EC 4.1.1.71
   2-Oxoglutarate + H+ => CO2 + Succinic semialdehyde  (cytosol)
   Genes: k141_87_38 or k141_96_13

15. Aconitase (half-reaction A, Citrate hydro-lyase) (ACONTa), EC 4.2.1.3
   Citrate <=> Cis-Aconitate + H2O  (cytosol)
   Genes: k141_42_137

16. Succinate dehydrogenase (SUCD1), EC 1.3.5.1
   FADH2 + Fumarate => FAD + Succinate  (cytosol)
   Genes: k141_23_90 or k141_91_99